One subsystem of Anabaena_variabilis_ATCC_29413_(Anabaena_flos-aquae_UTEX_1444)_SEED_model (kbaseattic/transform), a genome-scale metabolic model of Trichormus variabilis ATCC 29413: 12 reactions and 16 genes.
The model file names no subsystems; reactions are grouped by the subsystem or pathway that their identifiers have in BiGG, VMH, KEGG or MetaCyc, so a group may be only a fragment of its pathway.

- H2O + L-histidinol-phosphate → L-Histidinol + H+ + Phosphate in the cytosol_0. L-Histidinol-phosphate phosphohydrolase (EC 3.1.3.15), encoded by Anabaena_variabilis.CDS.4544.
- L-Histidinol + NAD ⇌ L-Histidinal + H+ + NADH in the cytosol_0. L-Histidinol:NAD+ oxidoreductase (EC 1.1.1.23), encoded by Anabaena_variabilis.CDS.1669 or Anabaena_variabilis.CDS.5585.
- L-Histidinal + H2O + NAD → 2 H+ + L-Histidine + NADH in the cytosol_0. L-Histidinal:NAD+ oxidoreductase (EC 1.1.1.23), encoded by Anabaena_variabilis.CDS.1669 or Anabaena_variabilis.CDS.5585.
- L-Histidine → NH3 + Urocanate in the cytosol_0. L-Histidine ammonia-lyase (EC 4.3.1.3), encoded by Anabaena_variabilis.CDS.5318.
- Imidazole acetaldehyde + H2O + NAD → 2 H+ + NADH + 4-Imidazoleacetate in the cytosol_0. Imidazole acetaldehyde:NAD+ oxidoreductase (EC 1.2.1.3), encoded by Anabaena_variabilis.CDS.4881 or Anabaena_variabilis.CDS.3291.
- L-histidinol-phosphate + 2-Oxoglutarate ⇌ imidazole acetol-phosphate + L-Glutamate in the cytosol_0. 5-Amino-2-oxopentanoate:2-oxoglutarate aminotransferase (EC 2.6.1.9), encoded by (Anabaena_variabilis.CDS.3272 or Anabaena_variabilis.CDS.5736) and unknown gene.
- ATP + PRPP → PPi + Phosphoribosyl-ATP in the cytosol_0. 1-(5-Phospho-D-ribosyl)-ATP:pyrophosphate phosphoribosyl-transferase (EC 2.4.2.17), encoded by Anabaena_variabilis.CDS.5753 or (unknown gene and Anabaena_variabilis.CDS.1822).
- H2O + Phosphoribosyl-ATP → Phosphoribosyl-AMP + PPi in the cytosol_0. Phosphoribosyl-ATP pyrophosphohydrolase (EC 3.6.1.31), encoded by Anabaena_variabilis.CDS.6396 and (Anabaena_variabilis.CDS.253 or Anabaena_variabilis.CDS.6396).
- H2O + Phosphoribosyl-AMP ⇌ phosphoribosylformiminoaicar-phosphate in the cytosol_0. 1-(5-phospho-D-ribosyl)-AMP 1,6-hydrolase (EC 3.5.4.19), encoded by Anabaena_variabilis.CDS.6396 and (Anabaena_variabilis.CDS.253 or Anabaena_variabilis.CDS.6396).
- phosphoribosylformiminoaicar-phosphate ⇌ phosphoribulosylformimino-AICAR-phosphate in the cytosol_0. N-(5'-Phospho-D-ribosylformimino)-5-amino-1- (EC 5.3.1.16), encoded by Anabaena_variabilis.CDS.4584.
- phosphoribulosylformimino-AICAR-phosphate + L-Glutamine → H+ + AICAR + L-Glutamate + D-erythro-imidazol-glycerol-phosphate in the cytosol_0. Imidazole-glycerol-3-phosphate synthase (EC 2.4.2.-, 4.1.3.-, 4.3.2.10), encoded by Anabaena_variabilis.CDS.1850 and Anabaena_variabilis.CDS.5358.
- D-erythro-imidazol-glycerol-phosphate → imidazole acetol-phosphate + H2O in the cytosol_0. D-erythro-1-(Imidazol-4-yl)glycerol 3-phosphate hydro-lyase (EC 4.2.1.19), encoded by Anabaena_variabilis.CDS.4488.

Genes: Anabaena_variabilis.CDS.4544, Anabaena_variabilis.CDS.4881, Anabaena_variabilis.CDS.3291, Anabaena_variabilis.CDS.6396, Anabaena_variabilis.CDS.253, Anabaena_variabilis.CDS.4584, Anabaena_variabilis.CDS.3272, Anabaena_variabilis.CDS.5736, Anabaena_variabilis.CDS.1669, Anabaena_variabilis.CDS.5585, Anabaena_variabilis.CDS.4488, Anabaena_variabilis.CDS.5318, Anabaena_variabilis.CDS.5753, Anabaena_variabilis.CDS.1822, Anabaena_variabilis.CDS.1850, Anabaena_variabilis.CDS.5358

Subsystem: Histidine metabolism